One subsystem of Puniya2021 - Naive CD4+ T cell metabolic model (tkn-tub/bioelectrodynamics), a genome-scale metabolic model of Homo sapiens: 15 reactions and 50 genes.

1. 2-Hydroxybutyrate:NAD+ Oxidoreductase, EC 1.1.1.27
   2-Hydroxybutyrate + NAD+ <-> 2-Oxobutanoate + H+ + NADH  (cytoplasm)
   Genes: LDHAL6B or LDHC or UEVLD or (LDHB and LDHA) or LDHA or LDHAL6A or LDHB

2. Formation of 2-Methyl-3-Hydroxy-Valerate
   2-Methyl-3-Oxo-Valerate + H+ + NADH <-> 2-Methyl-3-Hydroxy-Valerate + NAD+  (cytoplasm)
   Note: In propionic acidemia, due to block in propionyl-CoA carboxylase reaction, during non-ketotic periods, when propionyl-CoA accumulation still occurs, two molecules of this substrate may condense via the action of a beta-ketothiolase to form 2-methyl-3-oxovaleryl-CoA, resulting ultimately in the excretion of 2-methyl-3-hydroxy-valeric acid and 2-methyl-3-oxovaleric acids in the urine.

3. Acetoacetyl Coenzyme A:Acetate Coa-Transferase, EC 6.2.1.16
   Acetoacetate + ATP + CoA -> Acetoacetyl Coenzyme A + AMP + Diphosphate  (cytoplasm)
   Genes: AACS
   Evidence: PMID 12623130
   Note: also EC 2.8.3.8 NCD

4. Acetate Coenzyme A Ligase (AMP-Forming), EC 6.2.1.17
   ATP + CoA + Propionate -> AMP + Propanoyl Coenzyme A + Diphosphate  (mitochondrion)
   Genes: ACSS1 or ACSS3
   Evidence: PMID 11150295
   Note: TDV-mitochondrial version JLR- also acts on propanoate AMF- made reaction to create AMP not ADP and changed EC

5. Formation of 2-Methyl-3-Oxo-Valeryl Coa, EC 2.3.1.9
   2 Propanoyl Coenzyme A <-> 2-Methyl-3-Oxo-Valeryl Coenzyme A + CoA  (mitochondrion)
   Genes: ACAT1
   Note: In propionic acidemia, due to block in propionyl-CoA carboxylase reaction, during non-ketotic periods, when propionyl-CoA accumulation still occurs, two molecules of this substrate may condense via the action of a beta-ketothiolase to form 2-methyl-3-oxovaleryl-CoA, resulting ultimately in the excretion of 2-methyl-3-hydroxy-valeric acid and 2-methyl-3-oxovaleric acids in the urine.

6. Formation of 2-Methyl-3-Oxo-Valerate
   2-Methyl-3-Oxo-Valeryl Coenzyme A + H2O -> 2-Methyl-3-Oxo-Valerate + CoA + H+  (mitochondrion)
   Note: In propionic acidemia, due to block in propionyl-CoA carboxylase reaction, during non-ketotic periods, when propionyl-CoA accumulation still occurs, two molecules of this substrate may condense via the action of a beta-ketothiolase to form 2-methyl-3-oxovaleryl-CoA, resulting ultimately in the excretion of 2-methyl-3-hydroxy-valeric acid and 2-methyl-3-oxovaleric acids in the urine.

7. Propanoyl-CoA:FAD 2,3-oxidoreductase, mitochondrial, EC 1.3.99.3
   FAD + Propanoyl Coenzyme A -> FADH2 + 2 H+ + acryloyl-CoA(4-)  (mitochondrion)
   Genes: 21497 or 21597 or 30211 or ACTN1 or ACTN3 or ACVR1 or ACVR1B

8. Ec:1.2.7.2
   2-Oxobutanoate + CoA + NAD+ <-> CO2 + NADH + Propanoyl Coenzyme A  (mitochondrion)
   Genes: BCKDHA and BCKDHB and DLD and DBT

9. Acetyl Coenzyme A Synthase (Propionate), EC 6.2.1.16
   ATP + CoA + Propionate -> AMP + Propanoyl Coenzyme A + Diphosphate  (cytoplasm)
   Genes: ACSS2 or AACS

10. 2-Methylcitrate Synthase, EC 2.3.3.5
   H2O + Oxaloacetate + Propanoyl Coenzyme A -> 2-Methylcitrate + CoA + H+  (cytoplasm)
   Note: NCD new EC is 2.3.3.5 - NCD

11. Acetoacetate Decarboxylation (Irreversible), Mitochondrial, EC 4.1.1.4
   Acetoacetate + H+ -> Acetone + CO2  (mitochondrion)

12. 3-Oxopropionyl Coenzyme A:NAD+ Oxidoreductase, EC 1.14.14.1
   2 H+ + Malonyl Coenzyme A + NADPH <-> 3-Oxopropionyl Coenzyme A + H2O + NADP+  (mitochondrion)

13. HMR 9804, EC 1.1.1.-
   3-Hydroxypropanoyl Coenzyme A + NADP+ <-> 3-Oxopropionyl Coenzyme A + H+ + NADPH  (mitochondrion)
   Genes: HSD17B14 or HSD3B7 or DHRS2 or HTATIP2 or HSD17B8 or RDH10 or MDH1B or RDH12 or CBR4 or CTBP1 or RDH13 or BDH2 or HSD11B1L or SDR9C7 or SDR16C5 or HSD11B2 or SDR42E2 or SDR42E1 or WWOX or AKR1C1 or AKR1C8 or ADH5 or AKR1B10 or HSD17B11 or AKR1C4 or AKR1B15 or RDH14

14. 3-Hydroxypropanoate:NAD+ Oxidoreductase, EC 1.1.1.59
   3-Hydroxypropionate + NAD+ -> H+ + 3-Oxopropanoate + NADH  (mitochondrion)
   Evidence: PMID 13672942

15. Methylmalonate-Semialdehyde Dehydrogenase (Malonic Semialdehyde), Mitochondrial, EC 1.2.1.27
   CoA + 3-Oxopropanoate + NAD+ -> Acetyl Coenzyme A + CO2 + NADH  (mitochondrion)
   Genes: ALDH6A1
   Note: also EC 1.2.1.18 - NCD

Subsystem: Propanoate metabolism